Gut microbiome atlas model msp_1011: genome-scale metabolic model of [Clostridium] sp. CAG:557 (metagenomic species pangenome msp_1011)
An automatically built model of a metagenomic species pangenome from the Human Gut Microbiome Atlas. It has no gene rules.

The model has 962 reactions, 995 metabolites and 0 genes. Metabolites by compartment: cytosol 876, boundary 118, extracellularC 1.
The model file names no subsystems; reactions are grouped by the subsystem or pathway that their identifiers have in BiGG, VMH, KEGG or MetaCyc, so a group may be only a fragment of its pathway.

Subsystems (reactions, genes):
- Reactions with no subsystem: 243, 0
- Transport: 130, 0
- Exchange and demand reactions: 109, 0
- Purine metabolism: 46, 0
- Pyrimidine metabolism: 43, 0
- Fatty acid biosynthesis: 26, 0
- Glycolysis / Gluconeogenesis: 18, 0
- Aminoacyl-tRNA biosynthesis: 18, 0
- Cysteine and methionine metabolism: 16, 0
- Terpenoid backbone biosynthesis: 16, 0
- Porphyrin and chlorophyll metabolism: 14, 0
- Amino sugar and nucleotide sugar metabolism: 13, 0
- Arginine and proline metabolism: 11, 0
- Folate biosynthesis: 10, 0
- Phenylalanine, tyrosine and tryptophan biosynthesis: 10, 0
- Lysine biosynthesis: 10, 0
- Pentose phosphate pathway: 9, 0
- Nicotinate and nicotinamide metabolism: 8, 0
- Alanine, aspartate and glutamate metabolism: 8, 0
- Glycine, serine and threonine metabolism: 8, 0
- Glycerophospholipid metabolism: 8, 0
- Peptidoglycan biosynthesis: 8, 0
- Pantothenate and CoA biosynthesis: 7, 0
- Pyruvate metabolism: 7, 0
- Thiamine metabolism: 7, 0
- Starch and sucrose metabolism: 6, 0
- One carbon pool by folate: 6, 0
- Biosynthesis of unsaturated fatty acids: 6, 0
- Vitamin B6 metabolism: 5, 0
- Galactose metabolism: 5, 0
- Streptomycin biosynthesis: 5, 0
- Glyoxylate and dicarboxylate metabolism: 5, 0
- Selenocompound metabolism: 5, 0
- Drug metabolism - other enzymes: 5, 0
- Glutathione metabolism: 4, 0
- Methane metabolism: 4, 0
- Pentose and glucuronate interconversions: 4, 0
- Sulfur metabolism: 4, 0
- Fructose and mannose metabolism: 4, 0
- Propanoate metabolism: 4, 0
- Butanoate metabolism: 4, 0
- alpha-Linolenic acid metabolism: 4, 0
- Riboflavin metabolism: 3, 0
- Taurine and hypotaurine metabolism: 3, 0
- D-Glutamine and D-glutamate metabolism: 3, 0
- Lysine degradation: 3, 0
- Glycerolipid metabolism: 3, 0
- Valine, leucine and isoleucine biosynthesis: 3, 0
- Phenylalanine metabolism: 3, 0
- Benzoate degradation: 3, 0
- Nitrogen metabolism: 2, 0
- Citrate cycle (TCA cycle): 2, 0
- D-Alanine metabolism: 2, 0
- Synthesis and degradation of ketone bodies: 2, 0
- Carbon fixation in photosynthetic organisms: 2, 0
- Biotin metabolism: 2, 0
- Valine, leucine and isoleucine degradation: 2, 0
- Fatty Acid Degradation: 2, 0
- Tryptophan metabolism: 2, 0
- Lipopolysaccharide biosynthesis: 2, 0
- Xylene degradation: 2, 0
- Styrene degradation: 2, 0
- Ether lipid metabolism: 2, 0
- (aminomethyl)phosphonate degradation: 1, 0
- pyruvate fermentation to acetate and lactate I: 1, 0
- superoxide radicals degradation: 1, 0
- glucose and glucose-1-phosphate degradation: 1, 0
- superpathway of chorismate metabolism: 1, 0
- S-methyl-5-thio-alpha-D-ribose 1-phosphate degradation II: 1, 0
- Tyrosine metabolism: 1, 0
- Fatty acid elongation: 1, 0
- succinoglycan biosynthesis: 1, 0
- sedoheptulose bisphosphate bypass: 1, 0
- Histidine metabolism: 1, 0
- L-lysine biosynthesis I: 1, 0
- phenylmercury acetate degradation: 1, 0
- D-Arginine and D-ornithine metabolism: 1, 0
- Ethylbenzene degradation: 1, 0
- Aminobenzoate degradation: 1, 0
- Biosynthesis of ansamycins: 1, 0
- long-chain fatty acid activation: 1, 0
- N-Glycan biosynthesis: 1, 0
- S-adenosyl-L-methionine cycle I: 1, 0
- Inositol phosphate metabolism: 1, 0
- UREA CYCLE: 1, 0
- vancomycin resistance I: 1, 0
- superpathway of cytosolic glycolysis (plants), pyruvate dehydrogenase and TCA cycle: 1, 0
- superpathway of phospholipid biosynthesis I (bacteria): 1, 0
- Ubiquinone and other terpenoid-quinone biosynthesis: 1, 0
- sulfide oxidation III (persulfide dioxygenase): 1, 0
- ATP biosynthesis: 1, 0
- L-leucine degradation I: 1, 0

Biomass reaction Biomass_Bacteria: 54.613 H2O + 59.98 ATP + 0.001787 NAD + 4.5e-05 NADH + 0.000335 NADPH + 0.000112 NADP + 0.000168 CoA + 0.01128 NH3 + 0.000223 FAD + 0.000223 Pyridoxal phosphate + 0.000223 S-Adenosyl-L-methionine + 0.000279 Acetyl-CoA + 0.2557 L-Glutamate + 0.000223 Heme + 0.003008 Mn2+ + 0.5953 Glycine + 0.003008 Zn2+ + 0.4991 L-Alanine + 0.2091 GTP + 0.3334 L-Lysine + 0.2342 L-Aspartate + 0.000223 GSH + 0.00376 Sulfate + 0.2874 L-Arginine + 0.1298 CTP + 0.2557 L-Glutamine + 0.2097 L-Serine + 0.000223 TPP + 0.003008 Cu2+ + 0.1493 L-Methionine + 0.1401 UTP + 0.004512 Ca2+ + 0.05523 L-Tryptophan + 0.18 L-Phenylalanine + 0.134 L-Tyrosine + 3.1e-05 Malonyl-CoA + 9.8e-05 Succinyl-CoA + 0.08899 L-Cysteine + 0.000223 Tetrahydrofolate + 0.004512 Cl- + 0.4378 L-Leucine + 0.02481 dATP + 0.03327 Putrescine + 0.0921 L-Histidine + 0.000223 5-10-Methylenetetrahydrofolate + 0.2148 L-Proline + 0.2342 L-Asparagine + 0.003008 Co2+ + 0.4119 L-Valine + 0.2465 L-Threonine + 0.000223 10-Formyltetrahydrofolate + 0.000223 Chorismate + 0.000223 Riboflavin + 0.02561 dGTP + 0.007519 Mg + 0.006744 Spermidine + 0.2823 L-Isoleucine + 0.000223 5-Methyltetrahydrofolate + 0.02561 dCTP + 0.02481 TTP + 0.000223 Siroheme + 5.5e-05 Bactoprenyl diphosphate + 0.006767 Fe2+ + 0.006767 fe3 + 0.001345 two linked disacharide tripeptide murein units (uncrosslinked, middle of chain) + 0.000605 two disacharide linked murein units, tripeptide crosslinked tetrapeptide (A2pm->D-ala) (middle of chain) + 0.005381 two linked disacharide tetrapeptide murein units (uncrosslinked, middle of chain) + 0.005448 two disacharide linked murein units, tetrapeptide corsslinked tetrapeptide (A2pm->D-ala) (middle of chain) + 0.000673 three disacharide linked murein units (tetrapeptide crosslinked tetrapeptide (A2pm->D-ala) & tetrapeptide corsslinked tetrapeptide (A2pm->D-ala)) (middle of chain) => 59.81 ADP + 58.8062 Phosphate + 0.7498 PPi + 59.81 H+ + Biomass